Path2Models BMID000000140821: Limonene and pinene degradation
Organism: Alkaliphilus oremlandii (strain OhILAs)
1 reaction and 1 gene.
The model assigns no subsystems; reactions are grouped by the KEGG pathway of their KEGG reaction, so a group may be only a fragment of its pathway. Arrows are two-way because the pipeline did not curate directions.

1. Aldehyde:NAD+ oxidoreductase, EC 1.2.1.3
   H2O + perillyl aldehyde + NAD(+) <-> 2 H(+) + NADH(2-) + perillate  (intracellular)
   Genes: Clos_0626